1307.4627 (emmamglass/Bacterial_Pathogens_GENRE_Database): Pantothenate and CoA biosynthesis
Organism: Streptococcus suis
12 reactions and 13 genes.
The model file names no subsystems; reactions are grouped by the subsystem or pathway that their identifiers have in BiGG, VMH, KEGG or MetaCyc, so a group may be only a fragment of its pathway.
The model names genes by KEGG entries, such as srp:SSUST1_1773. These are probably homologs, not this organism's own genes.

1. Acetolactate Synthase, EC 2.2.1.6
   2 Pyruvate + H+ → ALCTT + CO2  (cytosol)
   Genes: srp:SSUST1_1773 or srp:SSUST1_1774

2. 2,3-Dihydroxy-3-Methylbutanoate:Nadp+ Oxidoreductase (Isomerizing), EC 1.1.1.86
   NADPH + H+ + ALCTT ⇌ 2,3-Dihydroxy-isovalerate + NADP  (cytosol)
   Genes: ssb:SSUBM407_1752

3. 2,3-Dihydroxy-3-methylbutanoate hydro-lyase, EC 4.2.1.9
   2,3-Dihydroxy-isovalerate → H2O + 3-Methyl-2-oxobutanoate  (cytosol)
   Genes: ssut:TL13_1677

4. (R)-Pantoate:NADP+ 2-oxidoreductase, EC 1.1.1.169
   Pantoate + NADP ⇌ 2-Dehydropantoate + NADPH + H+  (cytosol)
   Genes: sdz:Asd1617_00381 or ssk:SSUD12_0629

5. ATP:pantothenate 4'-phosphotransferase, EC 2.7.1.33, 2.7.1.34
   Pantetheine + ATP ⇌ Phosphopantetheine + ADP + H+  (cytosol)
   Genes: ssw:SSGZ1_0959

6. Pantetheine-Phosphate Adenylyltransferase, EC 2.7.7.3
   Phosphopantetheine + ATP → Dephospho-CoA + PPi  (cytosol)
   Genes: ssut:TL13_1484 or ssut:TL13_1777

7. Dephospho-Coa Kinase, EC 2.7.1.24
   ATP + Dephospho-CoA → ADP + CoA + H+  (cytosol)
   Genes: ssut:TL13_0582

8. ATP:pantothenate 4'-phosphotransferase, EC 2.7.1.33
   PAN + ATP ⇌ 4-phosphopantothenate + ADP + H+  (cytosol)
   Genes: ssw:SSGZ1_0959

9. (R)-4'-Phosphopantothenate:L-Cysteine Ligase, EC 6.3.2.5
   4-phosphopantothenate + CTP + L-Cysteine → PPi + CMP + 2 H+ + (R)-4'-Phosphopantothenoyl-L-cysteine  (cytosol)
   Genes: ssuy:YB51_4220

10. ATP:pantothenate 4'-phosphotransferase, EC 2.7.1.33
   N-Pantothenoylcysteine + ATP ⇌ (R)-4'-Phosphopantothenoyl-L-cysteine + ADP + H+  (cytosol)
   Genes: ssw:SSGZ1_0959

11. N-[(R)-4'-Phosphopantothenoyl]-L-cysteine carboxy-lyase, EC 4.1.1.36
   (R)-4'-Phosphopantothenoyl-L-cysteine + H+ → CO2 + Phosphopantetheine  (cytosol)
   Genes: ssuy:YB51_4215

12. CoA:apo-[acyl-carrier-protein] pantetheinephosphotransferase, EC 2.7.8.-, 2.7.8.7
   apo-ACP + CoA ⇌ Adenosine 3-5-bisphosphate + ACP  (cytosol)
   Genes: ssb:SSUBM407_1687

Genes: srp:SSUST1_1773, srp:SSUST1_1774, ssut:TL13_1484, ssut:TL13_1777, sdz:Asd1617_00381, ssk:SSUD12_0629, ssw:SSGZ1_0959, ssut:TL13_0582, ssb:SSUBM407_1752, ssb:SSUBM407_1687, ssut:TL13_1677, ssuy:YB51_4220, ssuy:YB51_4215